AGORA2 Staphylococcus aureus M0066: Exchange/demand reaction
Organism: Staphylococcus aureus M0066
177 reactions and 114 genes.

- ATP + H2O → ADP + H+ + phosphate in the cytosol. Demand for ATP, Cytosolic, no gene assigned.
- → DNA replication in the cytosol. DNA replication, encoded by SWM_RS12580 and SWM_RS15535 and SWM_RS13600 and SWM_RS16705 and SWM_RS13080 and SWM_RS14565 and SWM_RS15445 and SWM_RS06810 and unknown gene and SWM_RS09005 and SWM_RS12685 and (SWM_RS17565 or SWM_RS12770 or SWM_RS10855 or SWM_RS12775 or SWM_RS08540) and SWM_RS16700 and SWM_RS14890 and SWM_RS15010 and SWM_RS08960 and unknown gene and SWM_RS13605 and SWM_RS06815 and SWM_RS14560 and SWM_RS06835 and SWM_RS06830 and SWM_RS14170.
- → Protein biosynthesis in the cytosol. Protein biosynthesis, encoded by SWM_RS15350 and unknown gene and SWM_RS12200 and SWM_RS08535 and SWM_RS06850 and SWM_RS04445 and SWM_RS13030 and SWM_RS13015 and SWM_RS04475 and (SWM_RS18315 or SWM_RS13510 or SWM_RS14835) and SWM_RS14080 and SWM_RS15310 and SWM_RS04485 and SWM_RS06880 and SWM_RS09315 and SWM_RS16680 and SWM_RS15440 and SWM_RS15420 and SWM_RS09405 and SWM_RS15615 and SWM_RS15230 and unknown gene and SWM_RS13195 and SWM_RS06805 and SWM_RS15810 and SWM_RS15425 and SWM_RS12150 and SWM_RS11515 and SWM_RS04370 and SWM_RS04495 and SWM_RS04530 and SWM_RS12485 and SWM_RS16685 and SWM_RS13110 and SWM_RS12205 and SWM_RS09130 and SWM_RS15665 and SWM_RS04500 and SWM_RS04525 and SWM_RS08545 and (SWM_RS13515 or SWM_RS04465) and SWM_RS04395 and unknown gene and SWM_RS15300 and SWM_RS04405 and SWM_RS09035 and SWM_RS14955 and SWM_RS16675 and SWM_RS04455 and SWM_RS09365 and SWM_RS09375 and SWM_RS04410 and (SWM_RS0103295 or SWM_RS09170) and SWM_RS04515 and SWM_RS04535 and SWM_RS09325 and SWM_RS04480 and SWM_RS04510 and SWM_RS12595 and SWM_RS17680 and SWM_RS15170 and SWM_RS04470 and SWM_RS04450 and SWM_RS04435 and SWM_RS09370 and SWM_RS15005 and SWM_RS04365 and SWM_RS04415 and SWM_RS04460 and SWM_RS04490 and SWM_RS04440 and SWM_RS09400 and SWM_RS12635 and SWM_RS15225 and SWM_RS04520 and SWM_RS09710 and SWM_RS04505.
- → RNA transcription in the cytosol. RNA transcription, encoded by unknown gene and SWM_RS09385 and SWM_RS12680 and SWM_RS14885 and SWM_RS13160 and SWM_RS09390 and SWM_RS06905 and unknown gene and SWM_RS14095 and SWM_RS06800 and SWM_RS04400 and SWM_RS06910 and SWM_RS13025.
Boundary reactions, cytosol, leaves the system: 4-Hydroxy-benzyl alcohol; 5-deoxyribose; 5-Methylthio-D-ribose; S-Adenosyl-4-methylthio-2-oxobutanoate; Hydroquinone; Sodium; Biotin; 5-Deoxyadenosine; teichuronic acid (GlcA + GalNac, 45 repeating unit).
Boundary reactions, cytosol, both ways: 4,5-dihydroxy-2,3-pentanedione; Produced biomass; Peptidoglycan polymer (n-1 subunits); Sulfur.
Boundary reactions, extracellular space, both ways: 2-Oxobutanoate; 5-Aminosalicylic Acid (Mesalamine); Acetate; N-Acetyl-5-Aminosalicylic Acid; Acetaldehyde; N-acetyl-D-glucosamine; N-Acetylisoniazid; N-acetylneuraminate; (R)-Acetoin; Adenine; Adenosine; Adenosylcobalamin; 2-Oxoglutarate; D-alanine; L-alanine; L-alanyl-L-aspartate; L-alanyl-L-glutamine; L-alanyl-L-glutamate; L-alanylglycine; L-alanyl-L-histidine; L-alanyl-L-leucine; L-alanyl-L-threonine; L-arabinose; Arbutin; L-arginine; Arsenobetaine; arsenite; arsenate; L-aspartate; Biotin; benzoate; Benzamide; calcium(2+); Cob(I)alamin; Cadmium; L-cysteinylglycine; Choline; Choline sulfate; Citrate; Chloride; Carbon dioxide; Co2+; L-Carnitine; crotonobetaine; Cu2+; L-cysteine; Cytidine; 2-deoxyadenosine; Deoxycytidine; Gemcitabine; 2,2-Difluorodeoxyuridine; Deoxyguanosine; Diacetyl; Deoxyinosine; 2-deoxy-D-ribose; Deoxyuridine; Ethanol; formaldehyde; Fe2+; Fe3+; Ferrichrome; Folate; Formate; D-Fructose; L-Fucose 1-phosphate; D-Glucose 6-phosphate; D-Galactose; galactitol; D-Glucosamine; gamma-butyrobetaine; D-glucose; D-gluconate; L-glutamine; L-glutamate; Glycine; Glycyl-L-asparagine; Glycyl-L-aspartate; glycine betaine; Glycerol; Glycerol 3-phosphate; Gly-Cys; Glycyl-L-glutamine; Glycyl-L-glutamate; Glycylleucine; Glycyl-L-methionine; Glycylphenylalanine; Glycylproline; Glycyl-L-tyrosine; proton; Water; Hydrogen sulfide; Hg2+; L-histidine; L-isoleucine; Inosine; Isoniazid; potassium; D-lactate; L-lactate; Lactose; L-leucine; L-lysine; L-malate; Maltose; Maltohexaose; maltotriose; D-Mannose; D-Mannose 6-phosphate; methanol; D-Methionine; L-methionine; L-methionyl-L-alanine; L-methionine-R-sulfoxide; L-Methionine Sulfoxide; magnesium; Mn2+; D-Mannitol; Menaquinone 7; Menaquinone 8; Sodium; Nicotinate; Nicotinamide; Ammonium; nickel; Nitrite; Nitrate; O2; Ornithine; Lead; Protoheme; hydrogenphosphate; Pimelate; (R)-Pantothenate; Diphosphate; L-proline; Putrescine; R406; R788 (Fostamatinib); D-ribose; Riboflavin; Salicin; D-glucitol; D-serine; L-serine; Siroheme; sulfate; Spermidine; Succinate; Sucrose; Thiamin.
Boundary reactions, extracellular space, both ways: Thymidine; trimethylamine; Trimethylamine N-oxide; Trehalose; uracil; Urea; Uridine; L-valine; Xanthine; Zinc.